One subsystem of AGORA2 Staphylococcus epidermidis M0881, a genome-scale metabolic model of Staphylococcus epidermidis M0881, version 2.01: 13 reactions and 18 genes.

reaction | equation | compartment | EC | gene rule | PMID
Phosphoacetylglucosamine Mutase | N-acetyl-D-glucosamine 6-phosphate(2-) <=> N-Acetyl-D-glucosamine 1-phosphate | cytosol | 5.4.2.3 | B467_RS04800 or WP_002495578.1 | -
UDP-N-Acetylglucosamine Diphosphorylase | N-Acetyl-D-glucosamine 1-phosphate + H+ + UTP => Diphosphate + UDP-N-acetyl-alpha-D-glucosamine(2-) | cytosol | 2.7.7.23 | 1213731.3.2406_5_4.peg | -
UDP-N-acetylglucosamine 2-epimerase | UDP-N-acetyl-alpha-D-glucosamine(2-) <=> UDP-N-acetyl-D-mannosamine | cytosol | 5.1.3.14 | B467_RS04920 or WP_002457123.1 | -
beta-1,4-N-acetylmannosaminyltransferase | UDP-N-acetyl-D-mannosamine + Undecaprenyl diphospho N-acetyl-glucosamine <=> N-Acetyl-beta-D-mannosaminyl-1,4-N-acetyl-D- glucosaminyldiphosphoundecaprenol + H+ + UDP | cytosol | 2.4.1.187 | B467_RS11290 or WP_002495310.1 | -
UDP-N-acetyl-D-glucosamine 2-epimerase (Hydrolysis) | H2O + UDP-N-acetyl-alpha-D-glucosamine(2-) <=> N-acetyl-D-mannosamine + H+ + UDP | cytosol | 3.2.1.183, 5.1.3.14, 5.1.3.7 | WP_002457123.1 or B467_RS04920 | -
N-acetylneuraminate synthase | N-acetyl-D-mannosamine + H2O + Phosphoenolpyruvate => N-acetylneuraminate + phosphate | cytosol | 2.5.1.56, 4.1.3.19 | WP_002469576.1 | -
UDP-N-Acetylglucosamine 4-Epimerase | UDP-N-acetyl-alpha-D-glucosamine(2-) <=> UDP-N-acetyl-D-galactosamine(2-) | cytosol | 5.1.3.7 | EQW00_RS11050 [WP_001832307.1] | -
UDP-N-acetylglucosamine 1-carboxyvinyltransferase (EC 2.5.1.7) | Phosphoenolpyruvate + UDP-N-acetyl-alpha-D-glucosamine(2-) <=> phosphate + UDP-N-acetyl-3-O-(1-carboxyvinyl)-D-glucosamine | cytosol | 2.5.1.7 | WP_002457128.1 or B467_RS04860 or murA [WP_001829978.1] or B467_RS04975 | -
N-Acetylneuraminate 9-Phosphate Pyruvate-Lyase (Pyruvate-Phosphorylating) | N-acetyl-D-mannosamine 6-phosphate(2-) + H2O + Phosphoenolpyruvate => N-Acetylneuraminate 9-phosphate + phosphate | cytosol | 2.5.1.57 | WP_002469576.1 | -
N-Acetylglucosamine-6-Phosphate Deacetylase | N-acetyl-D-glucosamine 6-phosphate(2-) + H2O => Acetate + D-Glucosamine 6-phosphate | cytosol | 3.5.1.25 | B467_RS10995 or nagA [WP_001830343.1] | -
Glucosamine-6-Phosphate Deaminase | D-Glucosamine 6-phosphate + H2O => D-Fructose 6-phosphate + Ammonium | cytosol | 3.5.99.6 | B467_RS11965 or nagB [WP_001832077.1] | -
Glutamine-Fructose-6-Phosphate Transaminase | D-Fructose 6-phosphate + L-glutamine => D-Glucosamine 6-phosphate + L-glutamate | cytosol | 2.6.1.16 | 1213731.3.1522.peg | -
UDPglucosamine 4-epimerase | UDP-glucosamine <=> UDP-galactosamine | cytosol | - | EQW00_RS11050 [WP_001832307.1] | -

Genes: B467_RS04800, WP_002495578.1, WP_002469576.1, B467_RS10995, nagA, EQW00_RS11050, B467_RS11965, nagB, 1213731.3.1522.peg, B467_RS11290, WP_002495310.1, B467_RS04920, WP_002457123.1, WP_002457128.1, B467_RS04860, murA, B467_RS04975, 1213731.3.2406_5_4.peg

Subsystem: Aminosugar metabolism